Lactobacillus casei A2-362 (Tjmoutinho/Lactobacillus): Peptidoglycan biosynthesis
Organism: Lacticaseibacillus casei
7 reactions and 5 genes.
The model file names no subsystems; reactions are grouped by the subsystem or pathway that their identifiers have in BiGG, VMH, KEGG or MetaCyc, so a group may be only a fragment of its pathway.

- ATP + L-Lysine + UDP-N-acetylmuramoyl-L-alanyl-D-glutamate <-> ADP + Phosphate + H+ + UDP-N-acetylmuramoyl-L-alanyl-D-glutamyl-L-lysine in the cytosol. UDP-N-acetylmuramoyl-L-alanyl-D-glutamate:L-lysine gamma-ligase (ADP-forming) (EC 6.3.2.7), encoded by 1051653_._4_._peg_._141.
- H2O + Bactoprenyl diphosphate -> Phosphate + 2 H+ + Undecaprenylphosphate in the cytosol. Undecaprenyl-diphosphate phosphohydrolase (EC 3.6.1.27), encoded by 1051653_._4_._peg_._3404.
- Undecaprenylphosphate + UDPMurAc(oyl-L-Ala-D-gamma-Glu-L-Lys-D-Ala-D-Ala) <-> UMP + MurAc(oyl-L-Ala-D-gamma-Glu-L-Lys-D-Ala-D-Ala)-diphospho- undecaprenol in the cytosol. UDPMurAc(oyl-L-Ala-D-gamma-Glu-L-Lys-D-Ala-D-Ala):undecaprenyl-phosphate phospho-N-acetylmuramoyl-pentapeptide-transferase (EC 2.7.8.13), encoded by 1051653_._4_._peg_._1857.
- Undecaprenylphosphate + UDP-N-acetylmuramoyl-L-alanyl-D-glutamyl-6-carboxy-L-lysyl-D-alanyl- D-alanine <-> UMP + Undecaprenyl-diphospho-N-acetylmuramoyl-L-alanyl-D-glutamyl-meso-2-6-diaminopimeloyl-D-alanyl-D-alanine in the cytosol. UDP-N-acetylmuramoyl-L-alanyl-gamma-D-glutamyl-meso-2,6-diaminopimeloyl-D-alanyl-D-alanine:undecaprenyl-phosphate phospho-N-acetylmuramoyl-pentapeptide-transferase (EC 2.7.8.13), encoded by 1051653_._4_._peg_._1857.
- UDP-N-acetylglucosamine + Undecaprenyl-diphospho-N-acetylmuramoyl-L-alanyl-D-glutamyl-meso-2-6-diaminopimeloyl-D-alanyl-D-alanine <-> UDP + Undecaprenyl-diphospho-N-acetylmuramoyl--N-acetylglucosamine-L-ala-D-glu-meso-2-6-diaminopimeloyl-D-ala-D-ala in the cytosol. UDP-N-acetyl-D-glucosamine:undecaprenyl-diphospho-N-acetylmuramoyl-L-alanyl-gamma-D-glutamyl-meso-2,6-diaminopimeloyl-D-alanyl-D-alanine 4-beta-N-acetylglucosaminlytransferase (EC 2.4.1.227), encoded by 1051653_._4_._peg_._1859.
- UDP-N-acetylglucosamine + MurAc(oyl-L-Ala-D-gamma-Glu-L-Lys-D-Ala-D-Ala)-diphospho- undecaprenol <-> UDP + Undecaprenyl-diphospho-N-acetylmuramoyl-(N-acetylglucosamine)-L-alanyl-gamma-D-glutamyl-L-lysyl-D-alanyl-D-alanine in the cytosol. UDP-N-acetyl-D-glucosamine:N-acetyl-alpha-D-muramyl(oyl-L-Ala-gamma-D-Glu-L-Lys-D-Ala-D-Ala)-diphosphoundecaprenol 4-beta-N-acetylglucosaminlytransferase (EC 2.4.1.227), encoded by 1051653_._4_._peg_._1859.
- ATP + NH3 + Undecaprenyl-diphospho-N-acetylmuramoyl-(N-acetylglucosamine)-L-alanyl-gamma-D-glutamyl-L-lysyl-D-alanyl-D-alanine -> ADP + Phosphate + H+ + Undecaprenyl-diphospho-N-acetylmuramoyl-(N-acetylglucosamine)-L-alanyl-D-isoglutaminyl-L-lysyl-D-alanyl-D-alanine in the cytosol. Undecaprenyl-diphospho-N-acetylmuramoyl-(N-acetylglucosamine)-L-alanyl-gamma-D-glutamyl-L-lysyl-D-alanyl-D-alanine:ammonia ligase (ADP-forming) (EC 6.3.5.-), encoded by 1051653_._4_._peg_._3085.